Vitamin A metabolism in Homo sapiens
Subsystem of ecModel (SysBioChalmers/EnzymeConstrained_humanModels), a genome-scale metabolic model of Homo sapiens. It holds 10 reactions and 6 genes.

1. Retinyl Ester Hydrolase (11-Cis) (RETH2)
   fatty acid-retinol pool + H2O → 11-cis-retinol + H+ + R Total 2 Position  (cytosol)

2. RE1905 (RE1905C), EC 2.5.1.18
   11-cis-retinal + H+ + NADPH + O2 → 4-OH-9-cis-retinal + H2O + NADP+  (cytosol)

3. Retinol Dehydrogenase (9-Cis, NADPH) (arm) (arm_RDH2a)
   9-cis-retinol + NADP+ → pmet_RDH2a  (cytosol)
   Genes: RDH11 or RDH8 or RDH12 or RDH13 or RDH14

4. Retinol Dehydrogenase (9-Cis, NADPH) (No1) (RDH2aNo1)
   0.15432 prot_Q8TC12 [extracellular] + pmet_RDH2a [cytosol] → 9-cis-retinal [cytosol] + H+ [cytosol] + NADPH [cytosol]
   Genes: RDH11

5. RE1906 (RE1906C), EC 2.5.1.18
   9-cis-retinal + H+ + NADPH + O2 → 4-OH-retinal + H2O + NADP+  (cytosol)

6. Retinol Dehydrogenase (9-Cis, NADPH) (No2) (RDH2aNo2)
   1.1067e-06 prot_Q96NR8 [extracellular] + pmet_RDH2a [cytosol] → 9-cis-retinal [cytosol] + H+ [cytosol] + NADPH [cytosol]
   Genes: RDH12

7. Retinol Dehydrogenase (9-Cis, NADPH) (No3) (RDH2aNo3)
   1.1067e-06 prot_Q8NBN7 [extracellular] + pmet_RDH2a [cytosol] → 9-cis-retinal [cytosol] + H+ [cytosol] + NADPH [cytosol]
   Genes: RDH13

8. Retinol Dehydrogenase (9-Cis, NADPH) (No4) (RDH2aNo4)
   1.1067e-06 prot_Q9HBH5 [extracellular] + pmet_RDH2a [cytosol] → 9-cis-retinal [cytosol] + H+ [cytosol] + NADPH [cytosol]
   Genes: RDH14

9. Retinol Acyltransferase (RETFA), EC 2.3.1.76
   retinol + R Total 2 Coenzyme A → CoA + Fatty Acid Retinol  (cytosol)

10. Retinyl Ester Hydrolase (No1) (RETHNo1)
   H2O [cytosol] + Fatty Acid Retinol [cytosol] + 3.1095e-08 prot_P41247 [extracellular] → H+ [cytosol] + retinol [cytosol] + R Total 2 Position [cytosol]
   Genes: PNPLA4

Genes: RDH11, RDH8, RDH12, RDH13, RDH14, PNPLA4